# Biosynthesis of secondary metabolites - Pseudomonas plecoglossicida (part 2 of 3)
KEGG pathway ppj01110
Organism: Pseudomonas plecoglossicida (Prokaryotes > Bacteria > other Gammaproteobacteria > Pseudomonas)
The steps and any description are KEGG's general ones. This genome's genes are matched to them by orthology.

Trehalose biosynthesis, D-glucose-1P => trehalose (module M00565, partly present):
3) Amylose <=> Starch (R02110, EC 2.4.1.18). Catalysed by 1,4-alpha-glucan branching enzyme: RK21_01142.
4) Starch <=> Maltodextrin. Starch + n H2O <=> (n+1) Maltodextrin (R11261, EC 3.2.1.68). Catalysed by isoamylase: RK21_01145.
5) Maltodextrin <=> 1-alpha-D-[(1->4)-alpha-D-Glucosyl](n-1)-alpha-D-glucopyranoside (R01824, EC 5.4.99.15). Catalysed by (1->4)-alpha-D-glucan 1-alpha-D-glucosylmutase: RK21_01147.
6) 1-alpha-D-[(1->4)-alpha-D-Glucosyl](n-1)-alpha-D-glucopyranoside <=> alpha,alpha-Trehalose. 1-alpha-D-[(1->4)-alpha-D-Glucosyl](n-1)-alpha-D-glucopyranoside + H2O <=> alpha,alpha-Trehalose + Maltodextrin (R11256, EC 3.2.1.141). Catalysed by maltooligosyltrehalose trehalohydrolase: RK21_01149.

Ornithine-ammonia cycle (module M00978, partly present):
1) Ammonia <=> L-Glutamine. ATP + L-Glutamate + Ammonia <=> ADP + Orthophosphate + L-Glutamine (R00253, EC 6.3.1.2). Catalysed by glutamine synthetase: RK21_00600, RK21_00697, RK21_01480, RK21_01895, RK21_02641, RK21_04810, RK21_04811, RK21_04933, RK21_05470.
2) L-Glutamine <=> Carbamoyl phosphate. 2 ATP + L-Glutamine + HCO3- + H2O <=> 2 ADP + Orthophosphate + L-Glutamate + Carbamoyl phosphate (R00575, EC 6.3.5.5). Catalysed by carbamoyl-phosphate synthase large subunit: RK21_05856; carbamoyl-phosphate synthase small subunit: RK21_05855.
3) Carbamoyl phosphate <=> L-Citrulline. Carbamoyl phosphate + L-Ornithine <=> Orthophosphate + L-Citrulline (R01398, EC 2.1.3.3). Catalysed by ornithine carbamoyltransferase: RK21_00351, RK21_03972.
4) L-Citrulline <=> N-(L-Arginino)succinate. ATP + L-Citrulline + L-Aspartate <=> AMP + Diphosphate + N-(L-Arginino)succinate (R01954, EC 6.3.4.5). Catalysed by argininosuccinate synthase: RK21_00360.
5) N-(L-Arginino)succinate <=> L-Arginine. N-(L-Arginino)succinate <=> Fumarate + L-Arginine (R01086, EC 4.3.2.1). Catalysed by argininosuccinate lyase: RK21_05283.
6) L-Arginine <=> CO2 + Ammonia. Reaction R13308. No gene is listed for this step.

Pantothenate biosynthesis, valine/L-aspartate => pantothenate (module M00119, partly present):
1) L-Valine <=> 3-Methyl-2-oxobutanoic acid. Reaction R01214 (RK21_02336), as in step 5 of module M00019.
2) 3-Methyl-2-oxobutanoic acid <=> 2-Dehydropantoate. 5,10-Methylenetetrahydrofolate + 3-Methyl-2-oxobutanoic acid + H2O <=> Tetrahydrofolate + 2-Dehydropantoate (R01226, EC 2.1.2.11). Catalysed by 3-methyl-2-oxobutanoate hydroxymethyltransferase: RK21_05881.
3) 2-Dehydropantoate <=> (R)-Pantoate. (R)-Pantoate + NADP+ <=> 2-Dehydropantoate + NADPH + H+ (R02472, EC 1.1.1.169). Catalysed by 2-dehydropantoate 2-reductase: RK21_00181, RK21_02516, RK21_03126.
4) New starting compound: L-Aspartate <=> beta-Alanine. Reaction R00489. No gene is listed for this step.
5) (R)-Pantoate + beta-Alanine <=> Pantothenate. ATP + (R)-Pantoate + beta-Alanine <=> AMP + Diphosphate + Pantothenate (R02473, EC 6.3.2.1). Catalysed by pantoate--beta-alanine ligase: RK21_05880.

C10-C20 isoprenoid biosynthesis, bacteria (module M00364, partly present):
1) Dimethylallyl diphosphate + Isopentenyl diphosphate <=> Geranyl diphosphate. Dimethylallyl diphosphate + Isopentenyl diphosphate <=> Diphosphate + Geranyl diphosphate (R01658, EC 2.5.1.1). Catalysed by geranylgeranyl diphosphate synthase, type II: RK21_04487.
2) Geranyl diphosphate + Isopentenyl diphosphate <=> trans,trans-Farnesyl diphosphate. Geranyl diphosphate + Isopentenyl diphosphate <=> Diphosphate + trans,trans-Farnesyl diphosphate (R02003, EC 2.5.1.10). Catalysed by geranylgeranyl diphosphate synthase, type II: RK21_04487.
3) trans,trans-Farnesyl diphosphate + Isopentenyl diphosphate <=> Geranylgeranyl diphosphate. trans,trans-Farnesyl diphosphate + Isopentenyl diphosphate <=> Diphosphate + Geranylgeranyl diphosphate (R02061, EC 2.5.1.29). Catalysed by geranylgeranyl diphosphate synthase, type II: RK21_04487.

Zeaxanthin biosynthesis, lycopene => beta-carotene => zeaxanthin (module M01045, partly present):
1) Lycopene <=> gamma-Carotene. Reaction R05341. No gene is listed for this step.
2) gamma-Carotene <=> beta-Carotene. Reaction R03824. No gene is listed for this step.
3) beta-Carotene <=> beta-Cryptoxanthin. beta-Carotene + 2 Reduced ferredoxin + H+ + Oxygen <=> beta-Cryptoxanthin + 2 Oxidized ferredoxin + H2O (R07558, EC 1.14.15.24). Catalysed by beta-carotene 3-hydroxylase: RK21_01946.
4) beta-Cryptoxanthin <=> Zeaxanthin. beta-Cryptoxanthin + 2 Reduced ferredoxin + H+ + Oxygen <=> Zeaxanthin + 2 Oxidized ferredoxin + H2O (R07559, EC 1.14.15.24). Catalysed by beta-carotene 3-hydroxylase: RK21_01946.

Further reactions:
  3-Oxo-OPC8-CoA <=> OPC6-CoA. OPC6-CoA + Acetyl-CoA <=> CoA + 3-Oxo-OPC8-CoA (R07891, EC 2.3.1.16). Catalysed by acetyl-CoA acyltransferase: RK21_01034, RK21_01254, RK21_03291.
  3-Oxo-OPC6-CoA <=> OPC4-CoA. OPC4-CoA + Acetyl-CoA <=> CoA + 3-Oxo-OPC6-CoA (R07895, EC 2.3.1.16). Catalysed by acetyl-CoA acyltransferase: RK21_01034, RK21_01254, RK21_03291.
  3-Oxo-OPC4-CoA <=> (+)-7-Isojasmonic acid CoA. (+)-7-Isojasmonic acid CoA + Acetyl-CoA <=> CoA + 3-Oxo-OPC4-CoA (R07899, EC 2.3.1.16). Catalysed by acetyl-CoA acyltransferase: RK21_01034, RK21_01254, RK21_03291.
  Acetyl-CoA <=> Acetoacetyl-CoA. 2 Acetyl-CoA <=> CoA + Acetoacetyl-CoA (R00238, EC 2.3.1.16, 2.3.1.9). Catalysed by acetyl-CoA C-acetyltransferase: RK21_00052, RK21_01413, RK21_03210, RK21_03372, RK21_04420; acetyl-CoA acyltransferase: RK21_01034, RK21_01254, RK21_03291.
  trans-Anhydromevalonate 5-phosphate <=> Isopentenyl phosphate. trans-Anhydromevalonate 5-phosphate <=> Isopentenyl phosphate + CO2 (R12895, EC 4.1.1.126). Catalysed by flavin prenyltransferase: RK21_04462.
  2-Phosphoglycolate <=> Glycolate. 2-Phosphoglycolate + H2O <=> Glycolate + Orthophosphate (R01334, EC 3.1.3.18). Catalysed by phosphoglycolate phosphatase: RK21_03487, RK21_04600, RK21_05181.
  Glycolate + Oxygen <=> Glyoxylate + Hydrogen peroxide (R00475, EC 1.1.3.15). Catalysed by glycolate dehydrogenase FAD-linked subunit: RK21_01425; glycolate dehydrogenase FAD-binding subunit: RK21_01424; glycolate dehydrogenase iron-sulfur subunit: RK21_01423.
  Hydrogen peroxide <=> Oxygen. 2 Hydrogen peroxide <=> Oxygen + 2 H2O (R00009, EC 1.11.1.6). Catalysed by catalase: RK21_02354, RK21_04535, RK21_05203.
  Glycine <=> L-Serine. 5,10-Methylenetetrahydrofolate + Glycine + H2O <=> Tetrahydrofolate + L-Serine (R00945, EC 2.1.2.1). Catalysed by glycine hydroxymethyltransferase: RK21_02422, RK21_04344, RK21_04701.
  Hydroxypyruvate <=> D-Glycerate. D-Glycerate + NAD+ <=> Hydroxypyruvate + NADH + H+ (R01388, EC 1.1.1.29, 1.1.1.81). Catalysed by glycerate dehydrogenase: RK21_04186; glyoxylate/hydroxypyruvate/2-ketogluconate reductase: RK21_00092.
  Hydroxypyruvate <=> D-Glycerate. D-Glycerate + NADP+ <=> Hydroxypyruvate + NADPH + H+ (R01392, EC 1.1.1.79, 1.1.1.81). Catalysed by glyoxylate/hydroxypyruvate/2-ketogluconate reductase: RK21_00092.
  Glycine <=> Ammonia. Glycine + Tetrahydrofolate + NAD+ <=> 5,10-Methylenetetrahydrofolate + Ammonia + CO2 + NADH + H+ (R01221, EC 1.4.1.27). Catalysed by glycine cleavage system P protein (glycine dehydrogenase): RK21_02423, RK21_03982, RK21_04822; dihydrolipoyl dehydrogenase: RK21_00692, RK21_00913, RK21_05006; glycine cleavage system T protein (aminomethyltransferase): RK21_02421, RK21_03985, RK21_04825; glycine cleavage system H protein: RK21_02424, RK21_03981, RK21_04823.
  Demethylmenaquinol <=> Menaquinol. Demethylmenaquinol + S-Adenosyl-L-methionine <=> Menaquinol + S-Adenosyl-L-homocysteine (R09736, EC 2.1.1.163). Catalysed by demethylmenaquinone methyltransferase / 2-methoxy-6-polyprenyl-1,4-benzoquinol methylase: RK21_05509.
  D-Fructose 6-phosphate <=> D-Mannose 6-phosphate. D-Mannose 6-phosphate <=> D-Fructose 6-phosphate (R00772, EC 5.3.1.8). Catalysed by mannose-1-phosphate guanylyltransferase / mannose-6-phosphate isomerase: RK21_00107, RK21_03618.
  D-Mannose 6-phosphate <=> D-Mannose 1-phosphate (R01818, EC 5.4.2.8). Catalysed by phosphomannomutase / phosphoglucomutase: RK21_04922.
  D-Mannose 1-phosphate <=> GDP-mannose. GTP + D-Mannose 1-phosphate <=> Diphosphate + GDP-mannose (R00885, EC 2.7.7.13). Catalysed by mannose-1-phosphate guanylyltransferase / mannose-6-phosphate isomerase: RK21_00107, RK21_03618.
  Anthraniloyl-CoA <=> 2-Methylquinolin-4-ol. Anthraniloyl-CoA + 2 Malonyl-CoA <=> 2-Methylquinolin-4-ol + 3 CO2 + 3 CoA (R12049, EC 2.3.1.-). Catalysed by acyl carrier protein: RK21_03478.
  Indoleglycerol phosphate <=> Indole. Indoleglycerol phosphate <=> Indole + D-Glyceraldehyde 3-phosphate (R02340, EC 4.2.1.20). Catalysed by tryptophan synthase alpha chain: RK21_05169; tryptophan synthase beta chain: RK21_05170.
  L-Methionine <=> S-Adenosyl-L-methionine. Orthophosphate + Diphosphate + S-Adenosyl-L-methionine <=> ATP + L-Methionine + H2O (R00177, EC 2.5.1.6). Catalysed by S-adenosylmethionine synthetase: RK21_05558.
  L-4-Hydroxyphenylglycine + L-Arginine + L-Serine <=> Nocardicin G. 5 ATP + 3 L-4-Hydroxyphenylglycine + L-Arginine + L-Serine + H2O <=> 5 AMP + 5 Diphosphate + Nocardicin G + L-4-Hydroxyphenylglycyl-L-arginine (R10880). Catalysed by MbtH protein: RK21_01376.
  L-Tryptophan <=> Tryptamine. L-Tryptophan <=> Tryptamine + CO2 (R00685, EC 4.1.1.105, 4.1.1.28). Catalysed by aromatic-L-amino-acid/L-tryptophan decarboxylase: RK21_02751.
  N6-Hydroxy-L-lysine <=> N6-Acetyl-N6-hydroxy-L-lysine. Acetyl-CoA + N6-Hydroxy-L-lysine <=> CoA + N6-Acetyl-N6-hydroxy-L-lysine (R03168, EC 2.3.1.102). Catalysed by acetyl CoA:N6-hydroxylysine acetyl transferase: RK21_00861.
  alpha-Carotene <=> Zeinoxanthin. alpha-Carotene + 2 Reduced ferredoxin + H+ + Oxygen <=> Zeinoxanthin + 2 Oxidized ferredoxin + H2O (R07530, EC 1.14.15.24). Catalysed by beta-carotene 3-hydroxylase: RK21_01946.
  Canthaxanthin <=> Phoenicoxanthin. Canthaxanthin + 2 Reduced ferredoxin + H+ + Oxygen <=> Phoenicoxanthin + 2 Oxidized ferredoxin + H2O (R07568, EC 1.14.15.24). Catalysed by beta-carotene 3-hydroxylase: RK21_01946.
  Phoenicoxanthin <=> Astaxanthin. Phoenicoxanthin + 2 Reduced ferredoxin + H+ + Oxygen <=> Astaxanthin + 2 Oxidized ferredoxin + H2O (R07572, EC 1.14.15.24). Catalysed by beta-carotene 3-hydroxylase: RK21_01946.
  L-Arogenate <=> L-Phenylalanine. L-Arogenate <=> L-Phenylalanine + H2O + CO2 (R00691, EC 4.2.1.51). Catalysed by chorismate mutase / prephenate dehydratase: RK21_03631.
  3-Dehydroshikimate <=> 3,4-Dihydroxybenzoate. 3-Dehydroshikimate <=> 3,4-Dihydroxybenzoate + H2O (R01627, EC 4.2.1.118). Catalysed by 3-dehydroshikimate dehydratase: RK21_02747.
  L-Glutamate + L-Cysteine => gamma-L-Glutamyl-L-cysteine. ATP + L-Glutamate + L-Cysteine <=> ADP + Orthophosphate + gamma-L-Glutamyl-L-cysteine (R00894, EC 6.3.2.2). Catalysed by glutamate---cysteine ligase: RK21_05341.
  trans,trans-Farnesyl diphosphate <=> di-trans,poly-cis-Undecaprenyl diphosphate. trans,trans-Farnesyl diphosphate + 8 Isopentenyl diphosphate <=> di-trans,poly-cis-Undecaprenyl diphosphate + 8 Diphosphate (R06447, EC 2.5.1.31). Catalysed by undecaprenyl diphosphate synthase: RK21_03808.
  trans,trans-Farnesyl diphosphate <=> all-trans-Octaprenyl diphosphate. trans,trans-Farnesyl diphosphate + 5 Isopentenyl diphosphate <=> all-trans-Octaprenyl diphosphate + 5 Diphosphate (R09248, EC 2.5.1.90). Catalysed by octaprenyl-diphosphate synthase: RK21_04327.
  Acyl-carrier protein + Malonyl-CoA <=> Malonyl-[acyl-carrier protein]. Malonyl-CoA + Acyl-carrier protein <=> CoA + Malonyl-[acyl-carrier protein] (R01626, EC 2.3.1.39). Catalysed by [acyl-carrier-protein] S-malonyltransferase: RK21_03480.
  Acetyl-CoA <=> Malonyl-CoA. ATP + Acetyl-CoA + HCO3- <=> ADP + Orthophosphate + Malonyl-CoA (R00742, EC 6.4.1.2). Catalysed by acetyl-CoA carboxylase, biotin carboxylase subunit: RK21_04447; acetyl-CoA carboxylase carboxyl transferase subunit alpha: RK21_03795; acetyl-CoA carboxylase carboxyl transferase subunit beta: RK21_03437; acetyl-CoA carboxylase biotin carboxyl carrier protein: RK21_04446.
  Acetaldehyde <=> Acetate. Acetaldehyde + NAD+ + H2O <=> Acetate + NADH + H+ (R00710, EC 1.2.1.3). Catalysed by aldehyde dehydrogenase (NAD+): RK21_01450.
  Acetate <=> Acetyl-CoA. ATP + Acetate + CoA <=> AMP + Diphosphate + Acetyl-CoA (R00235, EC 6.2.1.1). Catalysed by acetyl-CoA synthetase: RK21_00665, RK21_03212, RK21_05877.
  Propanoyl-CoA + Acetyl-CoA <=> 2-Methylacetoacetyl-CoA. Propanoyl-CoA + Acetyl-CoA <=> CoA + 2-Methylacetoacetyl-CoA (R00927, EC 2.3.1.16). Catalysed by acetyl-CoA acyltransferase: RK21_01034, RK21_01254, RK21_03291.
  cis-beta-D-Glucosyl-2-hydroxycinnamate <=> cis-2-Hydroxycinnamate. cis-beta-D-Glucosyl-2-hydroxycinnamate + H2O <=> cis-2-Hydroxycinnamate + D-Glucose (R04998, EC 3.2.1.21). Catalysed by beta-glucosidase: RK21_00280.
  Acetaldehyde <=> Acetate. Acetaldehyde + NADP+ + H2O <=> Acetate + NADPH + H+ (R00711, EC 1.2.1.-). Catalysed by aldehyde dehydrogenase: RK21_02606, RK21_04465.
  Malonyl-CoA <=> Dodecanoyl-[acyl-carrier protein]. Malonyl-CoA + Acetyl-CoA <=> Dodecanoyl-[acyl-carrier protein] (R11671). Catalysed by 3-oxoacyl-[acyl-carrier protein] reductase: RK21_01227, RK21_01248, RK21_02446, RK21_02775, RK21_03479, RK21_03540, RK21_04421; [acyl-carrier-protein] S-malonyltransferase: RK21_03480.
  4-Hydroxybenzoyl-CoA <=> 4-Hydroxybenzoate. 4-Hydroxybenzoyl-CoA + H2O <=> 4-Hydroxybenzoate + CoA (R01301, EC 3.1.2.23). Catalysed by 4-hydroxybenzoyl-CoA thioesterase: RK21_00480.
  Oxaloacetate <=> Phosphoenolpyruvate. ATP + Oxaloacetate <=> ADP + Phosphoenolpyruvate + CO2 (R00341, EC 4.1.1.49). Catalysed by phosphoenolpyruvate carboxykinase (ATP): RK21_04774.
  Pyruvate <=> Phosphoenolpyruvate. ATP + Pyruvate + H2O <=> AMP + Phosphoenolpyruvate + Orthophosphate (R00199, EC 2.7.9.2). Catalysed by pyruvate, water dikinase: RK21_03353.
  Pyruvate <=> Phosphoenolpyruvate. ATP + Pyruvate <=> ADP + Phosphoenolpyruvate (R00200, EC 2.7.1.40). Catalysed by pyruvate kinase: RK21_00231, RK21_00804.
  Pyruvate <=> Acetyl-CoA. Pyruvate + CoA + NAD+ <=> Acetyl-CoA + CO2 + NADH + H+ (R00209, EC 1.2.1.104). Catalysed by pyruvate dehydrogenase E1 component: RK21_04680; dihydrolipoyl dehydrogenase: RK21_00692, RK21_00913, RK21_05006; pyruvate dehydrogenase E2 component (dihydrolipoyllysine-residue acetyltransferase): RK21_04452, RK21_04682.
  4-Coumarate <=> 4-Hydroxystyrene. 4-Coumarate <=> 4-Hydroxystyrene + CO2 (R02952, EC 4.1.1.102). Catalysed by flavin prenyltransferase: RK21_04462.
  Sinapyl alcohol <=> Syringyl lignin (R03919, EC 1.11.1.21). Catalysed by catalase-peroxidase: RK21_01466.
  3,4-Dihydroxy-L-phenylalanine <=> Dopamine. 3,4-Dihydroxy-L-phenylalanine <=> Dopamine + CO2 (R02080, EC 4.1.1.28). Catalysed by aromatic-L-amino-acid/L-tryptophan decarboxylase: RK21_02751.
  Dopamine <=> 3,4-Dihydroxyphenylacetaldehyde. Dopamine + H2O + Oxygen <=> 3,4-Dihydroxyphenylacetaldehyde + Ammonia + Hydrogen peroxide (R04300, EC 1.4.3.4). Catalysed by monoamine oxidase: RK21_05539.
  L-Tyrosine <=> 3-(4-Hydroxyphenyl)pyruvate. L-Tyrosine + 2-Oxoglutarate <=> 3-(4-Hydroxyphenyl)pyruvate + L-Glutamate (R00734, EC 2.6.1.57, 2.6.1.9). Catalysed by histidinol-phosphate aminotransferase: RK21_04001; aromatic-amino-acid transaminase: RK21_01557, RK21_03465.
  L-Tyrosine <=> Tyramine. L-Tyrosine <=> Tyramine + CO2 (R00736, EC 4.1.1.28). Catalysed by aromatic-L-amino-acid/L-tryptophan decarboxylase: RK21_02751.
  Coniferyl alcohol <=> Guaiacyl lignin (R02596, EC 1.11.1.21). Catalysed by catalase-peroxidase: RK21_01466.
  4-Coumaryl alcohol <=> p-Hydroxyphenyl lignin (R04007, EC 1.11.1.21). Catalysed by catalase-peroxidase: RK21_01466.
  Dimethylallyl diphosphate <=> tRNA containing 6-isopentenyladenosine. Dimethylallyl diphosphate + tRNA adenine <=> Diphosphate + tRNA containing 6-isopentenyladenosine (R01122, EC 2.5.1.75). Catalysed by tRNA dimethylallyltransferase: RK21_05636.
  Dimethylallyl diphosphate <=> 1-Hydroxy-2-methyl-2-butenyl 4-diphosphate. Dimethylallyl diphosphate + 2 Oxidized ferredoxin + H2O <=> 1-Hydroxy-2-methyl-2-butenyl 4-diphosphate + 2 Reduced ferredoxin + 2 H+ (R08210, EC 1.17.7.4). Catalysed by 4-hydroxy-3-methylbut-2-en-1-yl diphosphate reductase: RK21_04395.
  Menaquinone <=> Menaquinol. Menaquinone + H+ + NADH <=> Menaquinol + NAD+ (R02964, EC 1.6.5.2). Catalysed by NAD(P)H dehydrogenase (quinone): RK21_01451, RK21_02440; NAD(P)H dehydrogenase (quinone): RK21_03760.
  2,3-Dihydroxybenzoate <=> Enterochelin. 6 ATP + 3 2,3-Dihydroxybenzoate + 3 L-Serine <=> Enterochelin + 6 AMP + 6 Diphosphate (R07644, EC 6.3.2.14). Catalysed by enterobactin synthetase component D / holo-[acyl-carrier protein] synthase: RK21_00446.
  Phylloquinol <=> Phylloquinone. Phylloquinone + NADH + H+ <=> Phylloquinol + NAD+ (R03816, EC 1.6.5.2). Catalysed by NAD(P)H dehydrogenase (quinone): RK21_01451, RK21_02440; NAD(P)H dehydrogenase (quinone): RK21_03760.
  L-Valine <=> 3-Methyl-2-oxobutanoic acid. L-Valine + Pyruvate <=> 3-Methyl-2-oxobutanoic acid + L-Alanine (R01215, EC 2.6.1.66). Catalysed by alanine-synthesizing transaminase: RK21_03521.
  L-Valine <=> 3-Methyl-2-oxobutanoic acid. L-Valine + H2O + NAD+ <=> 3-Methyl-2-oxobutanoic acid + Ammonia + NADH + H+ (R01434, EC 1.4.1.9). Catalysed by leucine dehydrogenase: RK21_00077.
  L-Isoleucine <=> (S)-3-Methyl-2-oxopentanoic acid. L-Isoleucine + NAD+ + H2O <=> (S)-3-Methyl-2-oxopentanoic acid + Ammonia + NADH + H+ (R02196, EC 1.4.1.9). Catalysed by leucine dehydrogenase: RK21_00077.
  2-Oxoglutarate <=> Succinyl-CoA. 2-Oxoglutarate + CoA + NAD+ <=> Succinyl-CoA + CO2 + NADH + H+ (R08549, EC 1.2.1.105). Catalysed by 2-oxoglutarate dehydrogenase E1 component: RK21_00911; dihydrolipoyl dehydrogenase: RK21_00692, RK21_00913, RK21_05006; 2-oxoglutarate dehydrogenase E2 component (dihydrolipoamide succinyltransferase): RK21_00912.
  L-Glutamate <=> 2-Oxoglutarate. 2 L-Glutamate + NADP+ <=> L-Glutamine + 2-Oxoglutarate + NADPH + H+ (R00114, EC 1.4.1.13). Catalysed by glutamate synthase (NADPH) large chain: RK21_05441; glutamate synthase (NADPH) small chain: RK21_05442.
  L-Glutamate <=> L-Glutamyl 5-phosphate. ATP + L-Glutamate <=> ADP + L-Glutamyl 5-phosphate (R00239, EC 2.7.2.11). Catalysed by glutamate 5-kinase: RK21_04323.
  L-Glutamate <=> N-Acetyl-L-glutamate. Acetyl-CoA + L-Glutamate <=> CoA + N-Acetyl-L-glutamate (R00259, EC 2.3.1.1). Catalysed by glutamate N-acetyltransferase / amino-acid N-acetyltransferase: RK21_00176; amino-acid N-acetyltransferase: RK21_04813.
  N-Acetyl-L-glutamate <=> N-Acetyl-L-glutamate 5-phosphate. ATP + N-Acetyl-L-glutamate <=> ADP + N-Acetyl-L-glutamate 5-phosphate (R02649, EC 2.7.2.8). Catalysed by acetylglutamate kinase: RK21_04923.
  L-Glutamate + L-Aspartate 4-semialdehyde <=> 2-Oxoglutarate + L-2,4-Diaminobutanoate (R06977, EC 2.6.1.76). Catalysed by diaminobutyrate-2-oxoglutarate transaminase: RK21_00882.
  Uroporphyrinogen I <=> Coproporphyrinogen I. Uroporphyrinogen I <=> Coproporphyrinogen I + 4 CO2 (R04972, EC 4.1.1.37). Catalysed by uroporphyrinogen decarboxylase: RK21_05443.
  Protoporphyrin <=> Magnesium protoporphyrin. ATP + Protoporphyrin + Magnesium cation + H2O <=> ADP + Orthophosphate + Magnesium protoporphyrin + 2 H+ (R03877, EC 6.6.1.1). Catalysed by magnesium chelatase subunit I: RK21_02330.
  Heme <=> Heme O. Heme + H2O + trans,trans-Farnesyl diphosphate <=> Heme O + Diphosphate (R07411, EC 2.5.1.141). Catalysed by heme o synthase: RK21_04132, RK21_05198.
  Heme O <=> Heme A. Heme O + H2O + 2 Acceptor <=> Heme A + 2 Reduced acceptor (R07412, EC 1.17.99.9). Catalysed by heme a synthase: RK21_05197.
  Heme <=> Biliverdin-IX-delta. Heme + 3 Reduced acceptor + 3 Oxygen <=> Biliverdin-IX-delta + CO + Fe2+ + 3 Acceptor + 3 H2O (R11816, EC 1.14.99.58). Catalysed by heme oxygenase (biliverdin-IX-beta and delta-forming): RK21_03967; heme oxygenase (biliverdin-IX-beta and delta-forming): RK21_00188.
  3-Phospho-D-glycerate <=> 3-Phospho-D-glyceroyl phosphate. ATP + 3-Phospho-D-glycerate <=> ADP + 3-Phospho-D-glyceroyl phosphate (R01512, EC 2.7.2.3). Catalysed by phosphoglycerate kinase: RK21_05562.
  3-Phospho-D-glycerate <=> 3-Phosphonooxypyruvate. 3-Phospho-D-glycerate + NAD+ <=> 3-Phosphonooxypyruvate + NADH + H+ (R01513, EC 1.1.1.95). Catalysed by D-3-phosphoglycerate dehydrogenase / 2-oxoglutarate reductase: RK21_05355.
  L-Serine <=> Pyruvate. L-Serine <=> Pyruvate + Ammonia (R00220, EC 4.3.1.17, 4.3.1.19). Catalysed by L-serine dehydratase: RK21_01891, RK21_03984, RK21_04728; threonine dehydratase: RK21_01743, RK21_04291, RK21_05362; L-serine/L-threonine ammonia-lyase: RK21_01671.
  L-Serine <=> O-Phospho-L-serine. O-Phospho-L-serine + H2O <=> L-Serine + Orthophosphate (R00582, EC 3.1.3.3). Catalysed by phosphoserine phosphatase: RK21_05621.
  O-Phospho-L-serine <=> 3-Phosphonooxypyruvate. O-Phospho-L-serine + 2-Oxoglutarate <=> 3-Phosphonooxypyruvate + L-Glutamate (R04173, EC 2.6.1.52). Catalysed by phosphoserine aminotransferase: RK21_03632.
  L-Cystathionine <=> L-Cysteine. L-Cystathionine + H2O <=> L-Cysteine + Ammonia + 2-Oxobutanoate (R01001, EC 4.4.1.1). Catalysed by cystathionine gamma-lyase: RK21_00534.
  L-Cystathionine <=> L-Homocysteine. L-Cystathionine + H2O <=> L-Homocysteine + Ammonia + Pyruvate (R01286, EC 4.4.1.13). Catalysed by cysteine-S-conjugate beta-lyase: RK21_02436.
  L-Homocysteine <=> L-Methionine. 5-Methyltetrahydrofolate + L-Homocysteine <=> Tetrahydrofolate + L-Methionine (R00946, EC 2.1.1.13). Catalysed by 5-methyltetrahydrofolate--homocysteine methyltransferase: RK21_03065.
  2-(2'-Methylthio)ethylmalic acid <=> 3-(2'-Methylthio)ethylmalic acid (R08620, EC 4.2.1.170). Catalysed by 3-isopropylmalate/(R)-2-methylmalate dehydratase large subunit: RK21_03448.
  2-Oxo-5-methylthiopentanoic acid <=> Homomethionine. 2-Oxo-5-methylthiopentanoic acid + L-Amino acid <=> Homomethionine + 2-Oxo acid (R08622, EC 2.6.1.-). Catalysed by branched-chain amino acid aminotransferase: RK21_02336.
  L-Homocysteine <=> L-Methionine. 5-Methyltetrahydropteroyltri-L-glutamate + L-Homocysteine <=> Tetrahydropteroyltri-L-glutamate + L-Methionine (R04405, EC 2.1.1.14). Catalysed by 5-methyltetrahydropteroyltriglutamate--homocysteine methyltransferase: RK21_00051.
  D-Glycerate <=> 2-Phospho-D-glycerate. D-Glycerate + ATP <=> 2-Phospho-D-glycerate + ADP (R08572, EC 2.7.1.165). Catalysed by glycerate 2-kinase: RK21_01930; glycerate 2-kinase: RK21_00805.
  2-Phospho-D-glycerate <=> Phosphoenolpyruvate. 2-Phospho-D-glycerate <=> Phosphoenolpyruvate + H2O (R00658, EC 4.2.1.11). Catalysed by enolase 1/2/3: RK21_03791.
  2-Phospho-D-glycerate <=> 3-Phospho-D-glycerate (R01518, EC 5.4.2.12). Catalysed by 2,3-bisphosphoglycerate-independent phosphoglycerate mutase: RK21_05461.
  Ammonia <=> Carbamoyl phosphate. ATP + Ammonia + HCO3- <=> ADP + Carbamoyl phosphate + H2O (R00150, EC 2.7.2.2). Catalysed by carbamate kinase: RK21_03973.
  Ammonia <=> L-Glutamine. L-Glutamine + H2O <=> L-Glutamate + Ammonia (R00256, EC 3.5.1.2, 3.5.1.38, 6.3.5.5). Catalysed by glutaminase: RK21_02806; carbamoyl-phosphate synthase large subunit: RK21_05856; carbamoyl-phosphate synthase small subunit: RK21_05855; glutamin-(asparagin-)ase: RK21_03012.
  L-Proline <=> (S)-1-Pyrroline-5-carboxylate. L-Proline + NAD+ <=> (S)-1-Pyrroline-5-carboxylate + NADH + H+ (R01248, EC 1.5.1.2). Catalysed by pyrroline-5-carboxylate reductase: RK21_05422.
  L-Proline <=> (S)-1-Pyrroline-5-carboxylate. L-Proline + NADP+ <=> (S)-1-Pyrroline-5-carboxylate + NADPH + H+ (R01251, EC 1.5.1.2). Catalysed by pyrroline-5-carboxylate reductase: RK21_05422.
  L-Proline <=> (S)-1-Pyrroline-5-carboxylate. L-Proline + Quinone <=> (S)-1-Pyrroline-5-carboxylate + Hydroquinone (R01253, EC 1.5.5.2). Catalysed by RHH-type transcriptional regulator, proline utilization regulon repressor / proline dehydrogenase / delta 1-pyrroline-5-carboxylate dehydrogenase: RK21_05580.
  ATP + Glycerol <=> ADP + sn-Glycerol 3-phosphate (R00847, EC 2.7.1.30). Catalysed by glycerol kinase: RK21_00347.
  Links Glycerol and Glycerone. Glycerol + NAD+ <=> Glycerone + NADH + H+ (R01034, EC 1.1.1.6). Catalysed by glycerol dehydrogenase: RK21_02591, RK21_02594.
  Links D-Glyceraldehyde and D-Glycerate. D-Glyceraldehyde + NAD+ + H2O <=> D-Glycerate + NADH + H+ (R01752, EC 1.2.1.3). Catalysed by aldehyde dehydrogenase (NAD+): RK21_01450.
  Links Triacylglycerol and 1,2-Diacyl-sn-glycerol. Triacylglycerol + H2O <=> 1,2-Diacyl-sn-glycerol + Fatty acid (R02250, EC 3.1.1.3). Catalysed by triacylglycerol lipase: RK21_05678.
  CDP-diacylglycerol <=> Phosphatidylserine. CDP-diacylglycerol + L-Serine <=> CMP + Phosphatidylserine (R01800, EC 2.7.8.8). Catalysed by CDP-diacylglycerol---serine O-phosphatidyltransferase: RK21_01467; CDP-diacylglycerol---serine O-phosphatidyltransferase: RK21_05905.
  Phosphatidylserine <=> Phosphatidylethanolamine. Phosphatidylserine <=> Phosphatidylethanolamine + CO2 (R02055, EC 4.1.1.65). Catalysed by phosphatidylserine decarboxylase: RK21_05622.
  Phosphatidate <=> CDP-diacylglycerol. CTP + Phosphatidate <=> Diphosphate + CDP-diacylglycerol (R01799, EC 2.7.7.41). Catalysed by phosphatidate cytidylyltransferase: RK21_00016, RK21_03807.
  Phosphatidate <=> 1-Acyl-sn-glycerol 3-phosphate. Phosphatidate + CoA <=> 1-Acyl-sn-glycerol 3-phosphate + Acyl-CoA (R02241, EC 2.3.1.51). Catalysed by 1-acyl-sn-glycerol-3-phosphate acyltransferase: RK21_03546, RK21_05144.
  1,2-Diacyl-sn-glycerol <=> Phosphatidate. ATP + 1,2-Diacyl-sn-glycerol <=> ADP + Phosphatidate (R02240, EC 2.7.1.107). Catalysed by diacylglycerol kinase (ATP): RK21_03769.
  ADP <=> ATP. ATP + NDP <=> ADP + Nucleoside triphosphate (R00331, EC 2.7.4.6). Catalysed by nucleoside-diphosphate kinase: RK21_04087.
  L-Glutamate 5-semialdehyde <=> L-Glutamyl 5-phosphate. L-Glutamate 5-semialdehyde + Orthophosphate + NADP+ <=> L-Glutamyl 5-phosphate + NADPH + H+ (R03313, EC 1.2.1.41). Catalysed by glutamate-5-semialdehyde dehydrogenase: RK21_05726.
  N-Acetyl-L-glutamate 5-semialdehyde <=> N-Acetyl-L-glutamate 5-phosphate. N-Acetyl-L-glutamate 5-semialdehyde + Orthophosphate + NADP+ <=> N-Acetyl-L-glutamate 5-phosphate + NADPH + H+ (R03443, EC 1.2.1.38). Catalysed by N-acetyl-gamma-glutamyl-phosphate reductase: RK21_01516, RK21_04585.
  L-Ornithine <=> Putrescine. L-Ornithine <=> Putrescine + CO2 (R00670, EC 4.1.1.17). Catalysed by ornithine decarboxylase: RK21_04071.
  L-Ornithine <=> L-Proline. L-Ornithine <=> L-Proline + Ammonia (R00671, EC 4.3.1.12). Catalysed by ornithine cyclodeaminase: RK21_03164.
  sn-Glycerol 3-phosphate <=> Glycerone phosphate. sn-Glycerol 3-phosphate + NAD+ <=> Glycerone phosphate + NADH + H+ (R00842, EC 1.1.1.94). Catalysed by glycerol-3-phosphate dehydrogenase (NAD(P)+): RK21_00931.
  sn-Glycerol 3-phosphate <=> Glycerone phosphate. sn-Glycerol 3-phosphate + NADP+ <=> Glycerone phosphate + NADPH + H+ (R00844, EC 1.1.1.94). Catalysed by glycerol-3-phosphate dehydrogenase (NAD(P)+): RK21_00931.
